A KEGG organism pathway
Organism: Paraburkholderia xenovorans LB400 (Prokaryotes > Bacteria > Betaproteobacteria > Paraburkholderia) (part 5 of 11)
Projected from a reference pathway through KEGG orthologs, so not all of it need apply to this organism.

Reaction sequence 64
Step 2: 3-Phosphonooxypyruvate <=> O-Phospho-L-serine. O-Phospho-L-serine + 2-Oxoglutarate <=> 3-Phosphonooxypyruvate + L-Glutamate (R04173, EC 2.6.1.52). Catalysed by phosphoserine aminotransferase: Bxe_A0976.
Step 3: O-Phospho-L-serine <=> L-Serine. O-Phospho-L-serine + H2O <=> L-Serine + Orthophosphate (R00582, EC 3.1.3.3). Catalysed by phosphoserine phosphatase: Bxe_A2331.

Reaction sequence 65
Step 1: Chorismate <=> Prephenate (R01715, EC 5.4.99.5). Catalysed by chorismate mutase: Bxe_A0915; chorismate mutase / prephenate dehydratase: Bxe_A0977.
Step 2: Prephenate <=> Phenylpyruvate. Prephenate <=> Phenylpyruvate + H2O + CO2 (R01373, EC 4.2.1.51, 4.2.1.91). Catalysed by cyclohexadienyl dehydratase: Bxe_A0043; chorismate mutase / prephenate dehydratase: Bxe_A0977.
Step 3: Phenylpyruvate <=> L-Phenylalanine. L-Phenylalanine + 2-Oxoglutarate <=> Phenylpyruvate + L-Glutamate (R00694, EC 2.6.1.57, 2.6.1.9). Catalysed by histidinol-phosphate aminotransferase: Bxe_A0399, Bxe_A0978, Bxe_A4136; aromatic-amino-acid transaminase: Bxe_A3154, Bxe_B1222.

Reaction sequence 66
Step 1: L-Glutamate <=> L-Glutamyl 5-phosphate. ATP + L-Glutamate <=> ADP + L-Glutamyl 5-phosphate (R00239, EC 2.7.2.11). Catalysed by glutamate 5-kinase: Bxe_A0510.
Step 2: L-Glutamyl 5-phosphate <=> L-Glutamate 5-semialdehyde. L-Glutamate 5-semialdehyde + Orthophosphate + NADP+ <=> L-Glutamyl 5-phosphate + NADPH + H+ (R03313, EC 1.2.1.41). Catalysed by glutamate-5-semialdehyde dehydrogenase: Bxe_A0579.
Step 3: L-Glutamate 5-semialdehyde <=> (S)-1-Pyrroline-5-carboxylate. L-Glutamate 5-semialdehyde <=> (S)-1-Pyrroline-5-carboxylate + H2O (R03314). Non-enzymatic.
Step 4: (S)-1-Pyrroline-5-carboxylate <=> L-Proline. L-Proline + NADP+ <=> (S)-1-Pyrroline-5-carboxylate + NADPH + H+ (R01251, EC 1.5.1.2). Catalysed by pyrroline-5-carboxylate reductase: Bxe_A3982, Bxe_B1422.

Reaction sequence 67
Step 1: Choline <=> Betaine aldehyde. Choline + Acceptor <=> Betaine aldehyde + Reduced acceptor (R01025, EC 1.1.99.1). Catalysed by choline dehydrogenase: Bxe_B1592.
Step 2: Betaine aldehyde <=> Betaine. Betaine aldehyde + NAD+ + H2O <=> Betaine + NADH + 2 H+ (R02565, EC 1.2.1.8). Catalysed by betaine-aldehyde dehydrogenase: Bxe_A3526, Bxe_B1591. Alternatively: Betaine aldehyde + NADP+ + H2O <=> Betaine + NADPH + 2 H+ (R02566, EC 1.2.1.8). Catalysed by betaine-aldehyde dehydrogenase: Bxe_A3526, Bxe_B1591.

Reaction sequence 68
Step 1: p-Cymene <=> p-Cumic alcohol. p-Cymene + Oxygen + 2 Reduced ferredoxin + 2 H+ <=> p-Cumic alcohol + 2 Oxidized ferredoxin + H2O (R05266, EC 1.14.15.25). Catalysed by p-cymene methyl-monooxygenase: Bxe_A3561; p-cymene methyl-monooxygenase electron transfer component: Bxe_A3559.
Step 2: p-Cumic alcohol <=> 4-Isopropylbenzaldehyde. p-Cumic alcohol + NAD+ <=> 4-Isopropylbenzaldehyde + NADH + H+ (R05232). Catalysed by p-cumic alcohol dehydrogenase: Bxe_A3563.
Step 3: 4-Isopropylbenzaldehyde <=> p-Cumate. 4-Isopropylbenzaldehyde + NAD+ + H2O <=> p-Cumate + NADH + H+ (R05235, EC 1.2.1.29). Catalysed by p-cumic aldehyde dehydrogenase: Bxe_A3562.

Reaction sequence 69
Step 1: Nitrate <=> Nitrite. Nitrite + Acceptor + H2O <=> Nitrate + Reduced acceptor (R00798, EC 1.7.99.-). Catalysed by nitrate reductase (cytochrome): napA (Bxe_C0367); nitrate reductase (cytochrome), electron transfer subunit: napB (Bxe_C0368). Alternatively: 2 Ferrocytochrome + Nitrate <=> 2 Ferricytochrome + Nitrite + H2O (R03071, EC 1.9.6.1). Catalysed by nitrate reductase (cytochrome): napA.
Step 2: Nitrite <=> Ammonia. Ammonia + 3 NAD+ + 2 H2O <=> Nitrite + 3 NADH + 3 H+ (R00787, EC 1.7.1.15). Catalysed by nitrite reductase (NADH) large subunit: Bxe_A2214; nitrite reductase (NADH) small subunit: Bxe_A2213.

Reaction sequence 70
Step 1: Phosphatidate <=> CDP-diacylglycerol. CTP + Phosphatidate <=> Diphosphate + CDP-diacylglycerol (R01799, EC 2.7.7.41). Catalysed by phosphatidate cytidylyltransferase: Bxe_A1687.
Step 2: CDP-diacylglycerol <=> Phosphatidylserine. CDP-diacylglycerol + L-Serine <=> CMP + Phosphatidylserine (R01800, EC 2.7.8.8). Catalysed by CDP-diacylglycerol---serine O-phosphatidyltransferase: Bxe_A3227.
Step 3: Phosphatidylserine <=> Phosphatidylethanolamine. Phosphatidylserine <=> Phosphatidylethanolamine + CO2 (R02055, EC 4.1.1.65). Catalysed by phosphatidylserine decarboxylase: Bxe_A3228, Bxe_C0076.

Reaction sequence 71
Step 1: Carbamoyl phosphate + L-Ornithine <=> L-Citrulline. Carbamoyl phosphate + L-Ornithine <=> Orthophosphate + L-Citrulline (R01398, EC 2.1.3.3). Catalysed by ornithine carbamoyltransferase: Bxe_A0757, Bxe_A1876, Bxe_C0747.
Step 2: L-Citrulline + L-Aspartate <=> N-(L-Arginino)succinate. ATP + L-Citrulline + L-Aspartate <=> AMP + Diphosphate + N-(L-Arginino)succinate (R01954, EC 6.3.4.5). Catalysed by argininosuccinate synthase: Bxe_A0756.
Step 3: N-(L-Arginino)succinate <=> L-Arginine + Fumarate. N-(L-Arginino)succinate <=> Fumarate + L-Arginine (R01086, EC 4.3.2.1). Catalysed by argininosuccinate lyase: Bxe_A3415.

Reaction sequence 72
Step 1: D-Fructose 6-phosphate <=> D-Mannose 6-phosphate. D-Mannose 6-phosphate <=> D-Fructose 6-phosphate (R00772, EC 5.3.1.8). Catalysed by mannose-6-phosphate isomerase: Bxe_A3713; mannose-1-phosphate guanylyltransferase / mannose-6-phosphate isomerase: Bxe_A2248, Bxe_A2514, Bxe_A3867, Bxe_B1730, Bxe_C1090.
Step 2: D-Mannose 6-phosphate <=> D-Mannose 1-phosphate (R01818, EC 5.4.2.8). Catalysed by phosphomannomutase / phosphoglucomutase: Bxe_A3701.
Step 3: D-Mannose 1-phosphate <=> GDP-mannose. GTP + D-Mannose 1-phosphate <=> Diphosphate + GDP-mannose (R00885, EC 2.7.7.13). Catalysed by mannose-1-phosphate guanylyltransferase / mannose-6-phosphate isomerase: Bxe_A2248, Bxe_A2514, Bxe_A3867, Bxe_B1730, Bxe_C1090.

Reaction sequence 73
Step 1: GDP-mannose <=> GDP-4-dehydro-6-deoxy-D-mannose. GDP-mannose <=> GDP-4-dehydro-6-deoxy-D-mannose + H2O (R00888, EC 4.2.1.47). Catalysed by GDPmannose 4,6-dehydratase: Bxe_A2234, Bxe_A3863, Bxe_C1085.
Step 2: GDP-4-dehydro-6-deoxy-D-mannose <=> GDP-6-deoxy-D-talose. GDP-6-deoxy-D-talose + NAD+ <=> GDP-4-dehydro-6-deoxy-D-mannose + NADH + H+ (R03396, EC 1.1.1.135). Catalysed by GDP-6-deoxy-D-talose 4-dehydrogenase: Bxe_A3804. Alternatively: GDP-6-deoxy-D-talose + NADP+ <=> GDP-4-dehydro-6-deoxy-D-mannose + NADPH + H+ (R03398, EC 1.1.1.135). Catalysed by GDP-6-deoxy-D-talose 4-dehydrogenase: Bxe_A3804.

Reaction sequence 74
Step 1: L-Serine <=> O-Acetyl-L-serine. L-Serine + Acetyl-CoA <=> O-Acetyl-L-serine + CoA (R00586, EC 2.3.1.30). Catalysed by serine O-acetyltransferase: Bxe_A1621, Bxe_B0616, Bxe_B1555, Bxe_B2247, Bxe_C0121.
Step 2: O-Acetyl-L-serine + Hydrogen sulfide <=> L-Cysteine. O-Acetyl-L-serine + Hydrogen sulfide <=> L-Cysteine + Acetate (R00897, EC 2.5.1.47). Catalysed by cysteine synthase: Bxe_C0241.

Reaction sequence 75 (genes listed for only part of it)
Step 1: Putrescine <=> N-Acetylputrescine. Reaction R01156. No gene is listed for this step.
Step 2: N-Acetylputrescine <=> N4-Acetylaminobutanal. N-Acetylputrescine + H2O + Oxygen <=> N4-Acetylaminobutanal + Ammonia + Hydrogen peroxide (R04025, EC 1.4.3.4). Catalysed by monoamine oxidase: Bxe_B1535.
Step 3: N4-Acetylaminobutanal <=> 4-Acetamidobutanoate. N4-Acetylaminobutanal + NAD+ + H2O <=> 4-Acetamidobutanoate + NADH + H+ (R05050, EC 1.2.1.3). Catalysed by aldehyde dehydrogenase (NAD+): Bxe_A0172, Bxe_A1944, Bxe_A3401, Bxe_A3599, Bxe_B0975, Bxe_B1400, Bxe_B1492, Bxe_B2149, Bxe_B2260, Bxe_B2718, Bxe_C0773, Bxe_C1274.
Step 4: 4-Acetamidobutanoate <=> 4-Aminobutanoate. Reaction R01987. No gene is listed for this step.

Reaction sequence 76
Step 1: L-Glutamate <=> gamma-L-Glutamyl-L-cysteine. ATP + L-Glutamate + L-Cysteine <=> ADP + Orthophosphate + gamma-L-Glutamyl-L-cysteine (R00894, EC 6.3.2.2). Catalysed by glutamate---cysteine ligase: Bxe_A4188, Bxe_A4484; glutamate---cysteine ligase / carboxylate-amine ligase: Bxe_A0002.
Step 2: gamma-L-Glutamyl-L-cysteine <=> Glutathione. ATP + gamma-L-Glutamyl-L-cysteine + Glycine <=> ADP + Orthophosphate + Glutathione (R00497, EC 6.3.2.3). Catalysed by glutathione synthase: Bxe_A4187.

Reaction sequence 77
Step 1: Anthranilate <=> Catechol. Anthranilate + Oxygen + NADH + H+ <=> Catechol + Ammonia + CO2 + NAD+ (R00823, EC 1.14.12.1). Catalysed by anthranilate 1,2-dioxygenase large subunit: Bxe_A1102, ohbB (Bxe_A1107), Bxe_B1108, Bxe_B2348, Bxe_B2752, Bxe_C0941, andAc (Bxe_C1121); anthranilate 1,2-dioxygenase small subunit: Bxe_A1101, ohbA (Bxe_A1108), Bxe_B1109, Bxe_B2347, Bxe_B2751, Bxe_C0942, andAd (Bxe_C1120); anthranilate 1,2-dioxygenase ferredoxin component: Bxe_B1110, andAb (Bxe_C1119); anthranilate 1,2-dioxygenase ferredoxin reductase component: Bxe_B1111, andAa (Bxe_C1118). Alternatively: Anthranilate + Oxygen + NADPH + H+ <=> Catechol + Ammonia + CO2 + NADP+ (R00825, EC 1.14.12.1). Catalysed by anthranilate 1,2-dioxygenase large subunit: Bxe_A1102, ohbB, Bxe_B1108, Bxe_B2348, Bxe_B2752, Bxe_C0941, andAc; anthranilate 1,2-dioxygenase small subunit: Bxe_A1101, ohbA, Bxe_B1109, Bxe_B2347, Bxe_B2751, Bxe_C0942, andAd; anthranilate 1,2-dioxygenase ferredoxin component: Bxe_B1110, andAb; anthranilate 1,2-dioxygenase ferredoxin reductase component: Bxe_B1111, andAa.

Reaction sequence 78
Step 1: Acetyl-CoA <=> Acetyl phosphate. Acetyl-CoA + Orthophosphate <=> CoA + Acetyl phosphate (R00230, EC 2.3.1.8). Catalysed by phosphate acetyltransferase: Bxe_B0357, pta (Bxe_B0690), Bxe_C0052.
Step 2: Acetyl phosphate <=> Acetate. ATP + Acetate <=> ADP + Acetyl phosphate (R00315, EC 2.7.2.1). Catalysed by acetate kinase: Bxe_B0356, Bxe_B1346, Bxe_C0051.

Reaction sequence 79
Step 1: (S)-Malate <=> Pyruvate + CO2. (S)-Malate + NADP+ <=> Pyruvate + CO2 + NADPH + H+ (R00216, EC 1.1.1.40). Catalysed by malate dehydrogenase (oxaloacetate-decarboxylating)(NADP+): Bxe_A0283, Bxe_A0557, Bxe_A3355.
Step 2: Pyruvate <=> Phosphoenolpyruvate. ATP + Pyruvate + Orthophosphate <=> AMP + Phosphoenolpyruvate + Diphosphate (R00206, EC 2.7.9.1). Catalysed by pyruvate, orthophosphate dikinase: Bxe_B2644.

Reaction sequence 80
Step 1: L-Proline <=> (S)-1-Pyrroline-5-carboxylate. L-Proline + Quinone <=> (S)-1-Pyrroline-5-carboxylate + Hydroquinone (R01253, EC 1.5.5.2). Catalysed by RHH-type transcriptional regulator, proline utilization regulon repressor / proline dehydrogenase / delta 1-pyrroline-5-carboxylate dehydrogenase: Bxe_A0049.
Step 2: (S)-1-Pyrroline-5-carboxylate <=> L-Glutamate 5-semialdehyde. L-Glutamate 5-semialdehyde <=> (S)-1-Pyrroline-5-carboxylate + H2O (R03314). Non-enzymatic.
Step 3: L-Glutamate 5-semialdehyde <=> L-Glutamate. L-Glutamate 5-semialdehyde + NADP+ + H2O <=> L-Glutamate + NADPH + H+ (R13148, EC 1.2.1.88). Catalysed by RHH-type transcriptional regulator, proline utilization regulon repressor / proline dehydrogenase / delta 1-pyrroline-5-carboxylate dehydrogenase: Bxe_A0049.

Reaction sequence 81
Step 1: UDP-N-acetyl-alpha-D-glucosamine <=> UDP-N-acetyl-D-mannosamine (R00420, EC 5.1.3.14). Catalysed by UDP-N-acetylglucosamine 2-epimerase (non-hydrolysing): Bxe_A3733, Bxe_B0648.
Step 2: UDP-N-acetyl-D-mannosamine <=> UDP-N-acetyl-D-mannosaminouronate. UDP-N-acetyl-D-mannosamine + 2 NAD+ + H2O <=> UDP-N-acetyl-D-mannosaminouronate + 2 NADH + 2 H+ (R03317, EC 1.1.1.336). Catalysed by UDP-N-acetyl-D-mannosaminuronic acid dehydrogenase: Bxe_B0506, Bxe_B2254.

Reaction sequence 82 (genes listed for only part of it)
Step 1: Catechol <=> 2-Hydroxymuconate semialdehyde. Reaction R00816. No gene is listed for this step.
Step 2: 2-Hydroxymuconate semialdehyde <=> 2-Hydroxymuconate. 2-Hydroxymuconate semialdehyde + NAD+ + H2O <=> 2-Hydroxymuconate + NADH + H+ (R02762, EC 1.2.1.85). Catalysed by aminomuconate-semialdehyde/2-hydroxymuconate-6-semialdehyde dehydrogenase: amnC (Bxe_A1147).
Step 3: 2-Hydroxymuconate <=> gamma-Oxalocrotonate (R03966, EC 5.3.2.6). Catalysed by 4-oxalocrotonate tautomerase: Bxe_A2694, Bxe_C0717.
Step 4: gamma-Oxalocrotonate <=> 2-Hydroxy-2,4-pentadienoate. gamma-Oxalocrotonate <=> 2-Hydroxy-2,4-pentadienoate + CO2 (R02602, EC 4.1.1.77). Catalysed by 2-oxo-3-hexenedioate decarboxylase: amnE (Bxe_A1150).
Step 5: 2-Hydroxy-2,4-pentadienoate <=> 4-Hydroxy-2-oxopentanoate. Reaction R02601 (amnF, Bxe_A3548, Bxe_B2327, bphH), as in step 7 of reaction sequence 22.
Step 6: 4-Hydroxy-2-oxopentanoate <=> Pyruvate + Acetaldehyde. Reaction R00750 (amnG, Bxe_A3546, Bxe_B2325, bphI), as in step 8 of reaction sequence 22.
Step 7: Acetaldehyde <=> Acetyl-CoA. Reaction R00228 (amnH, Bxe_A3547, Bxe_B2326, bphJ), as in step 9 of reaction sequence 22.
Step 8: New starting compound: 4-Methylcatechol <=> 2-Hydroxy-5-methyl-cis,cis-muconic semialdehyde. Reaction R05295. No gene is listed for this step.
Step 9: 2-Hydroxy-5-methyl-cis,cis-muconic semialdehyde <=> 2-Hydroxy-5-methyl-cis,cis-muconate. 2-Hydroxy-5-methyl-cis,cis-muconic semialdehyde + NAD+ + H2O <=> 2-Hydroxy-5-methyl-cis,cis-muconate + NADH + H+ (R05353, EC 1.2.1.85). Catalysed by aminomuconate-semialdehyde/2-hydroxymuconate-6-semialdehyde dehydrogenase: amnC.
Step 10: 2-Hydroxy-5-methyl-cis,cis-muconate <=> 2-Oxo-5-methyl-cis-muconate (R05389, EC 5.3.2.6). Catalysed by 4-oxalocrotonate tautomerase: Bxe_A2694, Bxe_C0717.
Step 11: 2-Oxo-5-methyl-cis-muconate <=> 2-Hydroxy-cis-hex-2,4-dienoate. 2-Oxo-5-methyl-cis-muconate <=> 2-Hydroxy-cis-hex-2,4-dienoate + CO2 (R05374, EC 4.1.1.77). Catalysed by 2-oxo-3-hexenedioate decarboxylase: amnE.
Step 12: 2-Hydroxy-cis-hex-2,4-dienoate <=> 4-Hydroxy-2-oxohexanoic acid. 2-Hydroxy-cis-hex-2,4-dienoate + H2O <=> 4-Hydroxy-2-oxohexanoic acid (R05864, EC 4.2.1.132). Catalysed by 2-oxopent-4-enoate/cis-2-oxohex-4-enoate hydratase: bphH.
Step 13: 4-Hydroxy-2-oxohexanoic acid <=> Pyruvate + Propanal. Propanal + Pyruvate <=> 4-Hydroxy-2-oxohexanoic acid (R05298, EC 4.1.3.43). Catalysed by 4-hydroxy-2-oxovalerate/4-hydroxy-2-oxohexanoate aldolase: bphI.
Step 14: Propanal <=> Propanoyl-CoA. Propanal + NAD+ + CoA <=> Propanoyl-CoA + NADH + H+ (R09097, EC 1.2.1.87). Catalysed by acetaldehyde/propanal dehydrogenase: bphJ.

Reaction sequence 83 (genes listed for only part of it)
Step 1: Uroporphyrinogen III <=> Precorrin 2. 2 S-Adenosyl-L-methionine + Uroporphyrinogen III <=> 2 S-Adenosyl-L-homocysteine + Precorrin 2 (R03194, EC 2.1.1.107). Catalysed by uroporphyrin-III C-methyltransferase: Bxe_A2215, Bxe_A3659, Bxe_B1649; uroporphyrinogen III methyltransferase / synthase: Bxe_A3410.
Step 2: Precorrin 2 <=> Sirohydrochlorin. Reaction R03947. No gene is listed for this step.
Step 3: Sirohydrochlorin <=> Cobalt-sirohydrochlorin. Sirohydrochlorin + Cobalt ion <=> Cobalt-sirohydrochlorin + 2 H+ (R05807, EC 4.99.1.3). Catalysed by sirohydrochlorin cobaltochelatase: Bxe_A3641.
Step 4: Cobalt-sirohydrochlorin <=> Cobalt-factor III. Cobalt-sirohydrochlorin + S-Adenosyl-L-methionine <=> Cobalt-factor III + S-Adenosyl-L-homocysteine (R05808, EC 2.1.1.151). Catalysed by precorrin-2/cobalt-factor-2 C20-methyltransferase: Bxe_B1243.
Step 5: Cobalt-factor III <=> Cobalt-precorrin 4. S-Adenosyl-L-methionine + Cobalt-factor III + Reduced acceptor <=> S-Adenosyl-L-homocysteine + Cobalt-precorrin 4 + Acceptor (R11580, EC 2.1.1.272). Catalysed by cobalt-precorrin 5A hydrolase / cobalt-factor III methyltransferase / precorrin-3B C17-methyltransferase: Bxe_B1242.
Step 6: Cobalt-precorrin 4 <=> Cobalt-precorrin 5A. Cobalt-precorrin 4 + S-Adenosyl-L-methionine <=> Cobalt-precorrin 5A + S-Adenosyl-L-homocysteine (R05810, EC 2.1.1.271). Catalysed by precorrin-4/cobalt-precorrin-4 C11-methyltransferase: Bxe_B1249.
Step 7: Cobalt-precorrin 5A <=> Cobalt-precorrin 5B. Cobalt-precorrin 5A + H2O <=> Cobalt-precorrin 5B + Acetaldehyde (R07772, EC 3.7.1.12). Catalysed by cobalt-precorrin 5A hydrolase / cobalt-factor III methyltransferase / precorrin-3B C17-methyltransferase: Bxe_B1242.
Step 8: Cobalt-precorrin 5B <=> Cobalt-precorrin 6. Cobalt-precorrin 5B + S-Adenosyl-L-methionine <=> Cobalt-precorrin 6 + S-Adenosyl-L-homocysteine (R07773, EC 2.1.1.195). Catalysed by cobalt-precorrin-5B (C1)-methyltransferase: Bxe_B1247.
Step 9: Cobalt-precorrin 6 <=> Cobalt-dihydro-precorrin 6. Cobalt-precorrin 6 + NADH + H+ <=> Cobalt-dihydro-precorrin 6 + NAD+ (R05812, EC 1.3.1.106). Catalysed by precorrin-6A/cobalt-precorrin-6A reductase: Bxe_B1248.
Step 10: Cobalt-dihydro-precorrin 6 <=> Cobalt-precorrin 7. Cobalt-dihydro-precorrin 6 + S-Adenosyl-L-methionine <=> Cobalt-precorrin 7 + S-Adenosyl-L-homocysteine + CO2 (R07774, EC 2.1.1.196). Catalysed by precorrin-6B C5,15-methyltransferase / cobalt-precorrin-6B C5,C15-methyltransferase: Bxe_B1246.
Step 11: Cobalt-precorrin 7 <=> Cobalt-precorrin 8. Cobalt-precorrin 7 + S-Adenosyl-L-methionine <=> Cobalt-precorrin 8 + S-Adenosyl-L-homocysteine (R07775, EC 2.1.1.289). Catalysed by precorrin-6B C5,15-methyltransferase / cobalt-precorrin-6B C5,C15-methyltransferase: Bxe_B1246.
Step 12: Cobalt-precorrin 8 <=> Cobyrinate (R05814, EC 5.4.99.60). Catalysed by precorrin-8X/cobalt-precorrin-8 methylmutase: Bxe_B1244.
Step 13: Cobyrinate <=> Cob(II)yrinate a,c diamide. Cobyrinate + 2 L-Glutamine + 2 ATP + 2 H2O <=> Cob(II)yrinate a,c diamide + 2 L-Glutamate + 2 ADP + 2 Orthophosphate (R05815, EC 6.3.5.11). Catalysed by cobyrinic acid a,c-diamide synthase: Bxe_B1656.

Reaction sequence 84 (genes listed for only part of it)
Step 1: Acetyl-CoA <=> Pyruvate. Reaction R01196 or R10866. No gene is listed for this step.
Step 2: Pyruvate <=> Phosphoenolpyruvate. ATP + Pyruvate + H2O <=> AMP + Phosphoenolpyruvate + Orthophosphate (R00199, EC 2.7.9.2). Catalysed by pyruvate, water dikinase: Bxe_A1699. Alternatively: Reaction R00206 (Bxe_B2644), as in step 2 of reaction sequence 79.
Step 3: Phosphoenolpyruvate <=> Oxaloacetate. Orthophosphate + Oxaloacetate <=> H2O + Phosphoenolpyruvate + CO2 (R00345, EC 4.1.1.31). Catalysed by phosphoenolpyruvate carboxylase: Bxe_A3412.
Step 4: Oxaloacetate <=> (S)-Malate. Reaction R00342 (Bxe_B2898), as in step 10 of reaction sequence 3.
Step 5: (S)-Malate <=> Fumarate. Reaction R01082 (Bxe_A3136, Bxe_A1038), as in step 9 of reaction sequence 3.
Step 6: Fumarate <=> Succinate. Reaction R02164 (Bxe_B2893, Bxe_B2892, Bxe_B2895, Bxe_B2894), as in step 8 of reaction sequence 3.
Step 7: Succinate <=> Succinyl-CoA. Reaction R00405 (Bxe_A0675, Bxe_A0674), as in step 7 of reaction sequence 3.
Step 8: Succinyl-CoA <=> 2-Oxoglutarate. Reaction R01197. No gene is listed for this step.
Step 9: 2-Oxoglutarate <=> Isocitrate. Reaction R00267 (Bxe_A0797, Bxe_B0532), as in step 3 of reaction sequence 3.
Step 10: Isocitrate <=> cis-Aconitate. Reaction R01900 (Bxe_B1533, Bxe_B2903), as in step 2 of reaction sequence 3.
Step 11: cis-Aconitate <=> Citrate. Reaction R01325 (Bxe_B1533, Bxe_B2903), as in step 2 of reaction sequence 3.
Step 12: Citrate <=> (3S)-Citryl-CoA. Reaction R01322. No gene is listed for this step.
Step 13: (3S)-Citryl-CoA <=> Oxaloacetate + Acetyl-CoA. Reaction R00354. No gene is listed for this step.

Reaction sequence 85 (genes listed for only part of it)
Step 1: D-Ribulose 1,5-bisphosphate <=> 2-Phosphoglycolate + 3-Phospho-D-glycerate. D-Ribulose 1,5-bisphosphate + Oxygen <=> 3-Phospho-D-glycerate + 2-Phosphoglycolate (R03140, EC 4.1.1.39). Catalysed by ribulose-bisphosphate carboxylase large chain: Bxe_B2453; ribulose-bisphosphate carboxylase small chain: Bxe_B2452.
Step 2: 2-Phosphoglycolate <=> Glycolate. 2-Phosphoglycolate + H2O <=> Glycolate + Orthophosphate (R01334, EC 3.1.3.18). Catalysed by phosphoglycolate phosphatase: Bxe_A0462, Bxe_A1064, Bxe_B2479.
Step 3: Glycolate + Oxygen <=> Glyoxylate + Hydrogen peroxide (R00475, EC 1.1.3.15). Catalysed by glycolate dehydrogenase FAD-linked subunit: Bxe_A2219, Bxe_A3978; glycolate dehydrogenase FAD-binding subunit: Bxe_A2220, Bxe_A3979; glycolate dehydrogenase iron-sulfur subunit: Bxe_A2221, Bxe_A3980.
Step 4: Hydrogen peroxide => Oxygen. 2 Hydrogen peroxide <=> Oxygen + 2 H2O (R00009, EC 1.11.1.6). Catalysed by catalase: Bxe_A3458, Bxe_A3986, Bxe_B1215, Bxe_B1668.
Step 5: From the product of step 3: Glyoxylate + L-Glutamate <=> 2-Oxoglutarate + Glycine. Glycine + 2-Oxoglutarate <=> Glyoxylate + L-Glutamate (R00372, EC 2.6.1.44, 2.6.1.-). Catalysed by alanine-glyoxylate transaminase / serine-glyoxylate transaminase / serine-pyruvate transaminase: Bxe_B3001; 2-aminoadipate transaminase: Bxe_A3332, Bxe_B2576.
  Alternative to step 5: Glyoxylate <=> Glycine. L-Alanine + Glyoxylate <=> Pyruvate + Glycine (R00369, EC 2.6.1.44, 2.6.1.-). Catalysed by alanine-glyoxylate transaminase / serine-glyoxylate transaminase / serine-pyruvate transaminase: Bxe_B3001; 2-aminoadipate transaminase: Bxe_A3332, Bxe_B2576.
Step 6: Glycine <=> L-Serine. Reaction R00945 (Bxe_A3914, Bxe_B1585), as in step 4 of reaction sequence 23.
Step 7: L-Serine + Glyoxylate <=> Hydroxypyruvate + Glycine (R00588, EC 2.6.1.45). Catalysed by alanine-glyoxylate transaminase / serine-glyoxylate transaminase / serine-pyruvate transaminase: Bxe_B3001.
Step 8: Hydroxypyruvate <=> D-Glycerate. D-Glycerate + NAD+ <=> Hydroxypyruvate + NADH + H+ (R01388, EC 1.1.1.29, 1.1.1.81). Catalysed by glycerate dehydrogenase: Bxe_B0983; glyoxylate/hydroxypyruvate/2-ketogluconate reductase: Bxe_A1055, Bxe_A1982; glyoxylate/hydroxypyruvate reductase: Bxe_A4269, Bxe_B1490, Bxe_B1979, Bxe_C0770. Alternatively: D-Glycerate + NADP+ <=> Hydroxypyruvate + NADPH + H+ (R01392, EC 1.1.1.79, 1.1.1.81). Catalysed by glyoxylate/hydroxypyruvate/2-ketogluconate reductase: Bxe_A1055, Bxe_A1982; glyoxylate/hydroxypyruvate reductase: Bxe_A4269, Bxe_B1490, Bxe_B1979, Bxe_C0770.
Step 9: D-Glycerate <=> 3-Phospho-D-glycerate. Reaction R01514. No gene is listed for this step.
Step 10: From the product of step 7: Glycine <=> Ammonia. Reaction R01221 (Bxe_A0054, Bxe_A1543, Bxe_A2810, Bxe_B0582, Bxe_C0853, Bxe_A0056, Bxe_A0055), as in step 4 of reaction sequence 53.

Reaction sequence 86 (genes listed for only part of it)
Step 1: Uroporphyrinogen III <=> Precorrin 2. Reaction R03194 (Bxe_A2215, Bxe_A3659, Bxe_B1649, Bxe_A3410), as in step 1 of reaction sequence 83.
Step 2: Precorrin 2 <=> Precorrin 3A. S-Adenosyl-L-methionine + Precorrin 2 <=> S-Adenosyl-L-homocysteine + Precorrin 3A + H+ (R03948, EC 2.1.1.130). Catalysed by precorrin-2/cobalt-factor-2 C20-methyltransferase: Bxe_B1243.
Step 3: Precorrin 3A <=> Precorrin 3B. Precorrin 3A + Oxygen + NADH + H+ <=> Precorrin 3B + NAD+ + H2O (R05217, EC 1.14.13.83). Catalysed by precorrin-3B synthase: Bxe_B1245.
Step 4: Precorrin 3B <=> Precorrin 4. S-Adenosyl-L-methionine + Precorrin 3B <=> S-Adenosyl-L-homocysteine + Precorrin 4 (R05180, EC 2.1.1.131). Catalysed by cobalt-precorrin 5A hydrolase / cobalt-factor III methyltransferase / precorrin-3B C17-methyltransferase: Bxe_B1242.
Step 5: Precorrin 4 <=> Precorrin 5. S-Adenosyl-L-methionine + Precorrin 4 <=> S-Adenosyl-L-homocysteine + Precorrin 5 (R05181, EC 2.1.1.133). Catalysed by precorrin-4/cobalt-precorrin-4 C11-methyltransferase: Bxe_B1249.
Step 6: Precorrin 5 <=> Precorrin 6X. Reaction R05219. No gene is listed for this step.
Step 7: Precorrin 6X <=> Precorrin 6Y. Precorrin 6Y + NADP+ <=> Precorrin 6X + NADPH + H+ (R05150, EC 1.3.1.54). Catalysed by precorrin-6A/cobalt-precorrin-6A reductase: Bxe_B1248.
Step 8: Precorrin 6Y <=> Precorrin 8X. 2 S-Adenosyl-L-methionine + Precorrin 6Y <=> 2 S-Adenosyl-L-homocysteine + Precorrin 8X + CO2 (R05149, EC 2.1.1.132). Catalysed by precorrin-6B C5,15-methyltransferase / cobalt-precorrin-6B C5,C15-methyltransferase: Bxe_B1246.
Step 9: Precorrin 8X <=> Hydrogenobyrinate (R05177, EC 5.4.99.61). Catalysed by precorrin-8X/cobalt-precorrin-8 methylmutase: Bxe_B1244.
Step 10: Hydrogenobyrinate <=> Hydrogenobyrinate a,c diamide. Hydrogenobyrinate + 2 L-Glutamine + 2 ATP + 2 H2O <=> Hydrogenobyrinate a,c diamide + 2 Orthophosphate + 2 L-Glutamate + 2 ADP (R05224, EC 6.3.5.9). Catalysed by cobyrinic acid a,c-diamide synthase: Bxe_B1656.
Step 11: Hydrogenobyrinate a,c diamide <=> Cob(II)yrinate a,c diamide. Hydrogenobyrinate a,c diamide + Cobalt ion + ATP + H2O <=> Cob(II)yrinate a,c diamide + Orthophosphate + ADP + H+ (R05227, EC 6.6.1.2). Catalysed by cobaltochelatase CobN: Bxe_B1646; cobaltochelatase CobS: Bxe_B0687, Bxe_B1301; cobaltochelatase CobT: Bxe_B0688.

Reaction sequence 87 (genes listed for only part of it)
Step 1: UDP-N-acetyl-alpha-D-glucosamine <=> UDP-3-O-(3-hydroxytetradecanoyl)-N-acetylglucosamine. (3R)-3-Hydroxytetradecanoyl-[acyl-carrier protein] + UDP-N-acetyl-alpha-D-glucosamine <=> Acyl-carrier protein + UDP-3-O-(3-hydroxytetradecanoyl)-N-acetylglucosamine (R04567, EC 2.3.1.129). Catalysed by UDP-N-acetylglucosamine acyltransferase: Bxe_A1694.
Step 2: UDP-3-O-(3-hydroxytetradecanoyl)-N-acetylglucosamine <=> UDP-3-O-(3-hydroxytetradecanoyl)-D-glucosamine. UDP-3-O-(3-hydroxytetradecanoyl)-N-acetylglucosamine + H2O <=> UDP-3-O-(3-hydroxytetradecanoyl)-D-glucosamine + Acetate (R04587, EC 3.5.1.108). Catalysed by UDP-3-O-[3-hydroxymyristoyl] N-acetylglucosamine deacetylase: Bxe_A0493.
Step 3: UDP-3-O-(3-hydroxytetradecanoyl)-D-glucosamine <=> UDP-2,3-bis(3-hydroxytetradecanoyl)glucosamine. UDP-3-O-(3-hydroxytetradecanoyl)-D-glucosamine + (3R)-3-Hydroxytetradecanoyl-[acyl-carrier protein] <=> UDP-2,3-bis(3-hydroxytetradecanoyl)glucosamine + Acyl-carrier protein (R04550, EC 2.3.1.191). Catalysed by UDP-3-O-[3-hydroxymyristoyl] glucosamine N-acyltransferase: Bxe_A1692.
Step 4: UDP-2,3-bis(3-hydroxytetradecanoyl)glucosamine <=> Lipid X. UDP-2,3-bis(3-hydroxytetradecanoyl)glucosamine + H2O <=> UMP + Lipid X (R04549, EC 3.6.1.54). Catalysed by UDP-2,3-diacylglucosamine hydrolase: Bxe_A1622.
Step 5: UDP-2,3-bis(3-hydroxytetradecanoyl)glucosamine + Lipid X <=> Lipid A disaccharide. UDP-2,3-bis(3-hydroxytetradecanoyl)glucosamine + Lipid X <=> UDP + Lipid A disaccharide (R04606, EC 2.4.1.182). Catalysed by lipid-A-disaccharide synthase: Bxe_A1695.
Step 6: Lipid A disaccharide <=> 2,3,2'3'-Tetrakis(3-hydroxytetradecanoyl)-D-glucosaminyl-1,6-beta-D-glucosamine 1,4'-bisphosphate. ATP + Lipid A disaccharide <=> ADP + 2,3,2'3'-Tetrakis(3-hydroxytetradecanoyl)-D-glucosaminyl-1,6-beta-D-glucosamine 1,4'-bisphosphate (R04657, EC 2.7.1.130). Catalysed by tetraacyldisaccharide 4'-kinase: Bxe_A0766.
Step 7: 2,3,2'3'-Tetrakis(3-hydroxytetradecanoyl)-D-glucosaminyl-1,6-beta-D-glucosamine 1,4'-bisphosphate <=> 3-Deoxy-D-manno-octulosonyl-lipid IV(A). 2,3,2'3'-Tetrakis(3-hydroxytetradecanoyl)-D-glucosaminyl-1,6-beta-D-glucosamine 1,4'-bisphosphate + CMP-3-deoxy-D-manno-octulosonate <=> 3-Deoxy-D-manno-octulosonyl-lipid IV(A) + CMP (R04658, EC 2.4.99.12). Catalysed by 3-deoxy-D-manno-octulosonic-acid transferase: Bxe_A3698.
Step 8: 3-Deoxy-D-manno-octulosonyl-lipid IV(A) <=> KDO2-lipid IVA. 3-Deoxy-D-manno-octulosonyl-lipid IV(A) + CMP-3-deoxy-D-manno-octulosonate <=> KDO2-lipid IVA + CMP (R05074, EC 2.4.99.13). Catalysed by 3-deoxy-D-manno-octulosonic-acid transferase: Bxe_A3698.
Step 9: KDO2-lipid IVA <=> Lauroyl-KDO2-lipid IV(A). Dodecanoyl-[acyl-carrier protein] + KDO2-lipid IVA <=> Lauroyl-KDO2-lipid IV(A) + Acyl-carrier protein (R05146, EC 2.3.1.241). Catalysed by Kdo2-lipid IVA lauroyltransferase/acyltransferase: Bxe_A1962, Bxe_A4372, Bxe_B1103.
Step 10: Lauroyl-KDO2-lipid IV(A) <=> KDO2-lipid A. Reaction R05075. No gene is listed for this step.

Reaction sequence 88 (genes listed for only part of it)
Step 1: L-Aspartate <=> 4-Phospho-L-aspartate. Reaction R00480 (Bxe_A1630), as in step 1 of reaction sequence 11.
Step 2: 4-Phospho-L-aspartate <=> L-Aspartate 4-semialdehyde. Reaction R02291 (Bxe_B2885), as in step 2 of reaction sequence 11.
Step 3: L-Aspartate 4-semialdehyde <=> L-Homoserine. Reaction R01773 (Bxe_A2381), as in step 3 of reaction sequence 30. Alternatively: Reaction R01775 (Bxe_A2381), as in step 3 of reaction sequence 30.
Step 4: L-Homoserine <=> O-Succinyl-L-homoserine. Succinyl-CoA + L-Homoserine <=> CoA + O-Succinyl-L-homoserine (R01777, EC 2.3.1.46). Catalysed by homoserine O-acetyltransferase/O-succinyltransferase: Bxe_A4388, Bxe_B0598.
Step 5: O-Succinyl-L-homoserine <=> L-Cystathionine. Reaction R03260. No gene is listed for this step.
Step 6: From the product of step 3: L-Homoserine <=> O-Phospho-L-homoserine. Reaction R01771 (Bxe_B2840), as in step 4 of reaction sequence 30.
Step 7: O-Phospho-L-homoserine <=> L-Cystathionine. Reaction R13363. No gene is listed for this step.
Step 8: L-Cystathionine <=> L-Homocysteine. L-Cystathionine + H2O <=> L-Homocysteine + Ammonia + Pyruvate (R01286, EC 4.4.1.13). Catalysed by cysteine-S-conjugate beta-lyase: Bxe_A2333, Bxe_C1131.
Step 9: L-Homocysteine <=> L-Methionine. 5-Methyltetrahydrofolate + L-Homocysteine <=> Tetrahydrofolate + L-Methionine (R00946, EC 2.1.1.13). Catalysed by 5-methyltetrahydrofolate--homocysteine methyltransferase: Bxe_A4240, Bxe_A4243. Alternatively: 5-Methyltetrahydropteroyltri-L-glutamate + L-Homocysteine <=> Tetrahydropteroyltri-L-glutamate + L-Methionine (R04405, EC 2.1.1.14). Catalysed by 5-methyltetrahydropteroyltriglutamate--homocysteine methyltransferase: Bxe_B1250.

Reaction sequence 89
Step 1: Malonyl-[acyl-carrier protein] <=> Malonyl-[acp] methyl ester. S-Adenosyl-L-methionine + Malonyl-[acyl-carrier protein] <=> S-Adenosyl-L-homocysteine + Malonyl-[acp] methyl ester (R09543, EC 2.1.1.197). Catalysed by malonyl-CoA O-methyltransferase: Bxe_A4173.
Step 2: Malonyl-[acp] methyl ester <=> 3-Ketoglutaryl-[acp] methyl ester. Malonyl-[acp] methyl ester + Malonyl-[acyl-carrier protein] <=> 3-Ketoglutaryl-[acp] methyl ester + CO2 + Acyl-carrier protein (R10115, EC 2.3.1.179, 2.3.1.41). Catalysed by 3-oxoacyl-[acyl-carrier-protein] synthase I: Bxe_A0937, Bxe_A0941; 3-oxoacyl-[acyl-carrier-protein] synthase II: Bxe_A0940, Bxe_A1076.
Step 3: 3-Ketoglutaryl-[acp] methyl ester <=> 3-Hydroxyglutaryl-[acp] methyl ester. 3-Ketoglutaryl-[acp] methyl ester + NADPH + H+ <=> 3-Hydroxyglutaryl-[acp] methyl ester + NADP+ (R10116, EC 1.1.1.100). Catalysed by 3-oxoacyl-[acyl-carrier protein] reductase: Bxe_A0939, Bxe_A1074, Bxe_A2099, Bxe_A2114, Bxe_A2692, Bxe_A2775, Bxe_A3012, Bxe_A3257, Bxe_A3402, Bxe_A3531, Bxe_A3610, Bxe_A4098, Bxe_B0266, Bxe_B2157, Bxe_B2664, Bxe_B2694, Bxe_B2728, Bxe_C0589, Bxe_C0591, Bxe_C0616, Bxe_C0900.

The pathway described above: Metabolic pathways - Paraburkholderia xenovorans LB400
KEGG pathway bxe01100
